One subsystem of SwL1_transposed_filled_constrained (YahyaFarooqi/AntiGEM), a genome-scale metabolic model of Bacillus subtilis subsp. subtilis str. 168: 10 reactions and 15 genes.
The model file names no subsystems; reactions are grouped by the subsystem or pathway that their identifiers have in BiGG, VMH, KEGG or MetaCyc, so a group may be only a fragment of its pathway.

reaction | equation | compartment | EC | gene rule | PMID
Acetylglutamate kinase | N-Acetyl-L-glutamate + ATP -> N-Acetyl-L-glutamyl 5-phosphate + ADP | cytosol | 2.7.2.8 | argB [BSU11210] | -
N-acetyl-g-glutamyl-phosphate reductase | N-Acetyl-L-glutamyl 5-phosphate + H+ + NADPH -> N-Acetyl-L-glutamate 5-semialdehyde + NADP+ + Phosphate | cytosol | 1.2.1.38 | argC [BSU11190] | -
Acetylornithine transaminase | N-Acetyl-L-glutamate 5-semialdehyde + L-Glutamate -> N2-Acetyl-L-ornithine + 2-Oxoglutarate | cytosol | 2.6.1.11 | argD [BSU11220] | -
Argininosuccinate synthase | L-Aspartate + ATP + L-Citrulline -> AMP + N(omega)-(L-Arginino)succinate + H+ + Diphosphate | cytosol | 6.3.4.5 | argG [BSU29450] | -
Argininosuccinate lyase | N(omega)-(L-Arginino)succinate -> L-Arginine + Fumarate | cytosol | 4.3.2.1 | argH [BSU29440] | -
Carbamoyl-phosphate synthase (glutamine-hydrolysing) | 2 ATP + L-Glutamine + H2O + Bicarbonate -> 2 ADP + Carbamoyl phosphate + L-Glutamate + 2 H+ + Phosphate | cytosol | 6.3.5.5 | (carA [BSU11230] and carB [BSU11240]) or (pyrAA [BSU15510] and pyrAB [BSU15520]) | -
Glutamate 5-kinase | ATP + L-Glutamate -> ADP + L-Glutamate 5-phosphate | cytosol | 2.7.2.11 | proB [BSU13120] or proJ [BSU18470] | -
Glutamate-5-semialdehyde dehydrogenase | L-Glutamate 5-phosphate + H+ + NADPH -> L-Glutamate 5-semialdehyde + NADP+ + Phosphate | cytosol | 1.2.1.41 | proA [BSU13130] | -
L-glutamate 5-semialdehyde dehydratase (spontaneous) | L-Glutamate 5-semialdehyde -> 1-Pyrroline-5-carboxylate + H2O + H+ | cytosol | - | - | -
Pyrroline-5-carboxylate reductase | 1-Pyrroline-5-carboxylate + 2 H+ + NADPH -> NADP+ + L-Proline | cytosol | 1.5.1.2 | proCC [BSU12910] or proH [BSU18480] or proI [BSU23800] | -

Genes: argB, argD, argH, argG, argC, carA, carB, pyrAA, pyrAB, proA, proB, proJ, proCC, proH, proI

Subsystem: Arginine and proline metabolism